starch degradation I in Bacteroides caecimuris
Subsystem of I48 (AGStecher/OMM12-Resource), a genome-scale metabolic model of Bacteroides caecimuris. It holds 9 reactions and 2 genes.

- H2O + Sucrose => D-Glucose + D-Fructose in the cytosol. sucrose glucohydrolase (EC 3.2.1.26, 3.2.1.48), encoded by QQR16792_1 or QQR19264_1.
- H2O + Amylotriose => Maltose + D-Glucose in the cytosol. Maltodextrin glucosidase (maltotriose) (EC 3.2.1.20), encoded by QQR19264_1.
- H2O + Maltose => 2 D-Glucose in the cytosol. maltose glucohydrolase (EC 3.2.1.20), encoded by QQR19264_1.
- 5 H2O + Dextrin => 6 D-Glucose in the cytosol. Maltodextrin glucosidase (dextrin) (EC 3.2.1.20), encoded by QQR19264_1.
- H2O + alpha-Maltose => 2 ALPHA-D-GLUCOSE in the cytosol. maltose glucohydrolase (EC 3.2.1.20), encoded by QQR19264_1.
- H2O + beta-Maltose => 2 ALPHA-D-GLUCOSE in the cytosol. maltose glucohydrolase (EC 3.2.1.20), encoded by QQR19264_1.
- H2O + Sucrose => beta-D-Glucose + D-Fructose in the cytosol. sucrose glucohydrolase (EC 3.2.1.20), encoded by QQR19264_1.
- H2O + Sucrose => D-Fructose + ALPHA-D-GLUCOSE in the cytosol. sucrose glucohydrolase (EC 3.2.1.20), encoded by QQR19264_1.
- 3 H2O + Maltodextrin => 4 D-Glucose in the cytosol. maltodextrin glucosidase (EC 3.2.1.20), encoded by QQR19264_1.

Genes: QQR19264_1, QQR16792_1